KBase model GCF_000184745.1: Biotin metabolism
Organism: Variovorax paradoxus EPS
3 reactions and 5 genes.
The model file names no subsystems; reactions are grouped by the subsystem or pathway that their identifiers have in BiGG, VMH, KEGG or MetaCyc, so a group may be only a fragment of its pathway.

1. 6-Carboxyhexanoyl-CoA:L-alanine C-carboxyhexanoyltransferase (decarboxylating), EC 2.3.1.47
   L-Alanine + H+ + Pimeloyl-CoA -> CoA + CO2 + 8-Amino-7-oxononanoate  (cytosol)
   Genes: VARPA_RS14810
   KEGG R03210

2. S-Adenosyl-L-methionine:8-amino-7-oxononanoate aminotransferase, EC 2.6.1.62
   S-Adenosyl-L-methionine + 8-Amino-7-oxononanoate <-> 7-8-Diaminononanoate + S-Adenosyl-4-methylthio-2-oxobutanoate  (cytosol)
   Genes: VARPA_RS03010 and VARPA_RS05335 and VARPA_RS14805
   KEGG R03231

3. 7,8-Diaminononanoate:carbon-dioxide cyclo-ligase, EC 6.3.3.3
   ATP + CO2 + 7-8-Diaminononanoate -> ADP + Phosphate + 3 H+ + Dethiobiotin  (cytosol)
   Genes: VARPA_RS14815
   KEGG R03182

Genes: VARPA_RS03010, VARPA_RS05335, VARPA_RS14805, VARPA_RS14815, VARPA_RS14810